# Lipopolysaccharide biosynthesis - Marinobacter sp. Arc7-DN-1
KEGG pathway mara00540
Organism: Marinobacter sp. Arc7-DN-1 (Prokaryotes > Bacteria > other Gammaproteobacteria > Marinobacter)
Derived from the reference map by orthology, which does not show that the pathway is active here.
Class: Metabolism > Glycan biosynthesis and metabolism

Lipopolysaccharide (LPS) is the major component of the outer membrane of Gram-negative bacteria consisting of three domains: a hydrophobic anchor called lipid A, a non-repeating core oligosaccharide (OS) and a repetitive glycan polymer called O-antigen or O-polysaccharide (O-PS). The enzymes for the biosynthesis of lipid A are well conserved among Gram-negative bacterial species. The core OS connecting lipid A with O-antigen is divided into inner and outer parts. Five core types, K-12 and R1-R4, are identified in Escherichia coli, with the common inner part composed of Kdo (ketodeoxyoctulosonic acid) and Hep (heptose) residues and the outer part made of various sugar residues. O-antigen is the most variable part used for serotyping of pathogenic Escherichia coli, where about 170 types are known. All three domains are involved in toxicity, pathogenicity, antimicrobial resistance and other activities.

KDO2-lipid A biosynthesis, Raetz pathway, LpxL-LpxM type (module M00060, partly present)
Step 1: UDP-N-acetyl-alpha-D-glucosamine => UDP-3-O-(3-hydroxytetradecanoyl)-N-acetylglucosamine. (3R)-3-Hydroxytetradecanoyl-[acyl-carrier protein] + UDP-N-acetyl-alpha-D-glucosamine <=> Acyl-carrier protein + UDP-3-O-(3-hydroxytetradecanoyl)-N-acetylglucosamine (R04567, EC 2.3.1.129). Catalysed by UDP-N-acetylglucosamine acyltransferase: D0851_19305.
Step 2: UDP-3-O-(3-hydroxytetradecanoyl)-N-acetylglucosamine => UDP-3-O-(3-hydroxytetradecanoyl)-D-glucosamine. UDP-3-O-(3-hydroxytetradecanoyl)-N-acetylglucosamine + H2O <=> UDP-3-O-(3-hydroxytetradecanoyl)-D-glucosamine + Acetate (R04587, EC 3.5.1.108). Catalysed by UDP-3-O-[3-hydroxymyristoyl] N-acetylglucosamine deacetylase: D0851_16670.
Step 3: UDP-3-O-(3-hydroxytetradecanoyl)-D-glucosamine => UDP-2,3-bis(3-hydroxytetradecanoyl)glucosamine. UDP-3-O-(3-hydroxytetradecanoyl)-D-glucosamine + (3R)-3-Hydroxytetradecanoyl-[acyl-carrier protein] <=> UDP-2,3-bis(3-hydroxytetradecanoyl)glucosamine + Acyl-carrier protein (R04550, EC 2.3.1.191). Catalysed by UDP-3-O-[3-hydroxymyristoyl] glucosamine N-acyltransferase: lpxD (D0851_19295).
Step 4: UDP-2,3-bis(3-hydroxytetradecanoyl)glucosamine => Lipid X. UDP-2,3-bis(3-hydroxytetradecanoyl)glucosamine + H2O <=> UMP + Lipid X (R04549, EC 3.6.1.54). Catalysed by UDP-2,3-diacylglucosamine hydrolase: lpxH (D0851_04150).
Step 5: UDP-2,3-bis(3-hydroxytetradecanoyl)glucosamine + Lipid X => Lipid A disaccharide. UDP-2,3-bis(3-hydroxytetradecanoyl)glucosamine + Lipid X <=> UDP + Lipid A disaccharide (R04606, EC 2.4.1.182). Catalysed by lipid-A-disaccharide synthase: D0851_19310.
Step 6: Lipid A disaccharide => 2,3,2'3'-Tetrakis(3-hydroxytetradecanoyl)-D-glucosaminyl-1,6-beta-D-glucosamine 1,4'-bisphosphate. ATP + Lipid A disaccharide <=> ADP + 2,3,2'3'-Tetrakis(3-hydroxytetradecanoyl)-D-glucosaminyl-1,6-beta-D-glucosamine 1,4'-bisphosphate (R04657, EC 2.7.1.130). Catalysed by tetraacyldisaccharide 4'-kinase: D0851_03600.
Step 7: 2,3,2'3'-Tetrakis(3-hydroxytetradecanoyl)-D-glucosaminyl-1,6-beta-D-glucosamine 1,4'-bisphosphate => 3-Deoxy-D-manno-octulosonyl-lipid IV(A). 2,3,2'3'-Tetrakis(3-hydroxytetradecanoyl)-D-glucosaminyl-1,6-beta-D-glucosamine 1,4'-bisphosphate + CMP-3-deoxy-D-manno-octulosonate <=> 3-Deoxy-D-manno-octulosonyl-lipid IV(A) + CMP (R04658, EC 2.4.99.12). Catalysed by 3-deoxy-D-manno-octulosonic-acid transferase: D0851_16050.
Step 8: 3-Deoxy-D-manno-octulosonyl-lipid IV(A) => KDO2-lipid IVA. 3-Deoxy-D-manno-octulosonyl-lipid IV(A) + CMP-3-deoxy-D-manno-octulosonate <=> KDO2-lipid IVA + CMP (R05074, EC 2.4.99.13). Catalysed by 3-deoxy-D-manno-octulosonic-acid transferase: D0851_16050.
Step 9: KDO2-lipid IVA => Lauroyl-KDO2-lipid IV(A). Dodecanoyl-[acyl-carrier protein] + KDO2-lipid IVA <=> Lauroyl-KDO2-lipid IV(A) + Acyl-carrier protein (R05146, EC 2.3.1.241). Catalysed by Kdo2-lipid IVA lauroyltransferase/acyltransferase: D0851_16015, lpxL (D0851_16045).
Step 10: Lauroyl-KDO2-lipid IV(A) => KDO2-lipid A. Reaction R05075. No gene is listed for this step.

Further reactions
- 1-Dephospho-KDO2-lipid A => 1-PEtN-KDO2-lipid A. Phosphatidylethanolamine + 1-Dephospho-KDO2-lipid A <=> Diacylglycerol + 1-PEtN-KDO2-lipid A (R12202, EC 2.7.8.43). Catalysed by lipid A ethanolaminephosphotransferase: D0851_00520.
- 3-Deoxy-D-manno-octulosonyl-lipid IV(A) => 4-O-Phospho-alpha-Kdo-(2->6)-lipid IVA. 3-Deoxy-D-manno-octulosonyl-lipid IV(A) + ATP <=> 4-O-Phospho-alpha-Kdo-(2->6)-lipid IVA + ADP (R09767, EC 2.7.1.166). Catalysed by 3-deoxy-D-manno-octulosonic acid kinase: D0851_15980.
- KDO2-lipid A => KDO2-lipid A 1-(2-aminoethyl diphosphate). Phosphatidylethanolamine + KDO2-lipid A <=> Diacylglycerol + KDO2-lipid A 1-(2-aminoethyl diphosphate) (R11555, EC 2.7.8.43). Catalysed by lipid A ethanolaminephosphotransferase: D0851_00520.
- KDO2-lipid A 1-(2-aminoethyl diphosphate) => KDO2-lipid A 1,4'-bis(2-aminoethyl diphosphate). Phosphatidylethanolamine + KDO2-lipid A 1-(2-aminoethyl diphosphate) <=> Diacylglycerol + KDO2-lipid A 1,4'-bis(2-aminoethyl diphosphate) (R11557, EC 2.7.8.43). Catalysed by lipid A ethanolaminephosphotransferase: D0851_00520.
- Octadecanoyl-[acyl-carrier protein] + H. pylori KDO2-lipid IVA <=> Stearoyl-KDO2-lipid IVA + Acyl-carrier protein (R12193, EC 2.3.1.-). Catalysed by Kdo2-lipid IVA lauroyltransferase/acyltransferase: D0851_16015, lpxL.
- 3-Deoxy-D-manno-octulosonyl-lipid IV(A) + CMP-3-deoxy-D-manno-octulosonate <=> Di[3-deoxy-D-manno-octulosonyl]-lipid IV(A) + CMP (R06285, EC 2.4.99.13). Catalysed by 3-deoxy-D-manno-octulosonic-acid transferase: D0851_16050.
